One subsystem of AGORA2 Campylobacter jejuni subsp jejuni LMG 23223, a genome-scale metabolic model of Campylobacter jejuni subsp jejuni LMG 23223, version 2.01: 12 reactions and 6 genes.

1. Gamma-Coniceine reductase
   gamma-Coniceine + NADPH <=> Coniine + NADP+  (cytosol)
   Genes: WP_002872333.1

2. hydroxycinnamoyl-CoA:anthocyanidin 3,5-diglucoside 5-O-glucoside-6-O-hydroxycinnamoyltransferase
   Caffeoyl-CoA + Pelargonidin 3,5-di-beta-D-glucoside <=> CoA + H+ + Pelargonidin 3-glucoside 5-caffeoylglucoside  (cytosol)
   Genes: CJE104_RS02430

3. hydroxycinnamoyl-CoA:anthocyanidin 3,5-diglucoside 5-O-glucoside-6-O-hydroxycinnamoyltransferase
   Caffeoyl-CoA + Delphinidin 3,5-diglucoside <=> CoA + Delphinidin 3-glucoside 5-caffoyl-glucoside + H+  (cytosol)
   Genes: CJE104_RS02430

4. hydroxycinnamoyl-CoA:anthocyanidin 3,5-diglucoside 5-O-glucoside-6-O-hydroxycinnamoyltransferase
   4-coumaroyl-CoA(4-) + Pelargonidin 3,5-di-beta-D-glucoside <=> Pelargonidin 3-O-beta-D-glucoside 5-O-(6-coumaroyl-beta-D-glucoside) + CoA  (cytosol)
   Genes: CJE104_RS02430

5. hydroxycinnamoyl-CoA:anthocyanidin 3,5-diglucoside 5-O-glucoside-6-O-hydroxycinnamoyltransferase
   4-coumaroyl-CoA(4-) + Delphinidin 3,5-diglucoside <=> Delphinidin 3-O-beta-D-glucoside 5-O-(6-coumaroyl-beta-D-glucoside) + CoA  (cytosol)
   Genes: CJE104_RS02430

6. hydroxycinnamoyl-CoA:anthocyanidin 3,5-diglucoside 5-O-glucoside-6-O-hydroxycinnamoyltransferase
   Caffeoyl-CoA + Cyanin <=> Cyanidin 3-glucoside 5-caffeoylglucoside + CoA + H+  (cytosol)
   Genes: CJE104_RS02430

7. hydroxycinnamoyl-CoA:anthocyanidin 3,5-diglucoside 5-O-glucoside-6-O-hydroxycinnamoyltransferase
   4-coumaroyl-CoA(4-) + Cyanin <=> Cyanidin 3-O-beta-D-glucoside 5-O-(6-coumaroyl-beta-D-glucoside) + CoA  (cytosol)
   Genes: CJE104_RS02430

8. Malonyl-CoA:anthranilate N-malonyltransferase
   anthranilate + Malonyl-CoA <=> CoA + N-Malonylanthranilate  (cytosol)
   Genes: CJE104_RS02800

9. (R)-mandelate:NAD+ 2-oxidoreductase
   NAD+ + (R)-Mandelate <=> Benzoylformate + H+ + NADH  (cytosol)
   Genes: CJE104_RS05395 or WP_002872498.1

10. (R)-(+)-Citronellal:NAD+ Oxidoreductase
   H2O + NAD+ + (R)-(+)-Citronellal <=> Citronellate + 2 H+ + NADH  (cytosol)
   Genes: WP_002872498.1 or CJE104_RS05395

11. (S)-(-)-Citronellal:NAD+ Oxidoreductase
   H2O + NAD+ + (S)-3,7-Dimethyloct-6-enal <=> Citronellate + 2 H+ + NADH  (cytosol)
   Genes: CJE104_RS05395 or WP_002872498.1

12. S-Adenosyl-L-methionine:5,7,4-trihydroxyflavone 4-O-methyltransferase
   S-Adenosyl-L-methionine + Apigenin <=> Acacetin + S-Adenosyl-L-homocysteine + H+  (cytosol)
   Genes: CJE104_RS03155

Subsystem: Flavonoid, isoflavonoid, and polyphenol metabolism